ecModel (SysBioChalmers/EnzymeConstrained_humanModels): Transport reactions (part 4 of 16)
Organism: Homo sapiens
3362 reactions and 349 genes.

reaction | equation | compartment | EC | gene rule | PMID
ISOCHOLt: Isocholic acid transport via bicarbonate countertransport | HCO3- [cytosol] + Isochenodeoxycholic acid; 3beta,7alpha,12alpha-Trihydroxy-5beta-cholanic acid [extracellular] → HCO3- [extracellular] + Isochenodeoxycholic acid; 3beta,7alpha,12alpha-Trihydroxy-5beta-cholanic acid [cytosol] | several | - | SLC51A | -
ISOCHOLabc: Isocholic acid ABC bile acid transporter | ATP [cytosol] + H2O [cytosol] + Isochenodeoxycholic acid; 3beta,7alpha,12alpha-Trihydroxy-5beta-cholanic acid [cytosol] → ADP [cytosol] + H+ [cytosol] + Pi [cytosol] + Isochenodeoxycholic acid; 3beta,7alpha,12alpha-Trihydroxy-5beta-cholanic acid [extracellular] | several | - | ABCC3 or ABCC4 | -
LCA3St_REV: Lithocholic acid 3-sulfate transport via bicarbonate countertransport (reversible) | HCO3- [extracellular] + Lithocholic acid 3-sulfate [cytosol] → HCO3- [cytosol] + Lithocholic acid 3-sulfate [extracellular] | several | - | SLCO1B3 | -
LCA3St: Lithocholic acid 3-sulfate transport via bicarbonate countertransport | HCO3- [cytosol] + Lithocholic acid 3-sulfate [extracellular] → HCO3- [extracellular] + Lithocholic acid 3-sulfate [cytosol] | several | - | SLCO1B3 | -
LCA3Sabc: Lithocholic acid 3-sulfate ABC bile acid transporter | ATP [cytosol] + H2O [cytosol] + Lithocholic acid 3-sulfate [cytosol] → ADP [cytosol] + H+ [cytosol] + Pi [cytosol] + Lithocholic acid 3-sulfate [extracellular] | several | - | ABCC3 or ABCG2 or ABCC4 | -
TCA3St_REV: Taurocholic acid 3-sulfate transport via bicarbonate countertransport (reversible) | HCO3- [extracellular] + Taurocholic acid 3-sulfate [cytosol] → HCO3- [cytosol] + Taurocholic acid 3-sulfate [extracellular] | several | - | SLCO1B3 | -
HMR_6070 | HCO3- [cytosol] + lithocholate [extracellular] + S-glutathionyl-ethacrynic acid [cytosol] → HCO3- [extracellular] + lithocholate [cytosol] + S-glutathionyl-ethacrynic acid [extracellular] | several | - | SLCO1A2 and SLCO1B3 | -
TCDCA3St_REV: Taurochenodeoxycholic acid 3-sulfate transport via bicarbonate countertransport (reversible) | HCO3- [extracellular] + Taurochenodeoxycholic acid 3-sulfate [cytosol] → HCO3- [cytosol] + Taurochenodeoxycholic acid 3-sulfate [extracellular] | several | - | SLCO1B3 | -
HMR_6082 | HCO3- [cytosol] + S-glutathionyl-ethacrynic acid [cytosol] + tauroursodeoxycholate [extracellular] → HCO3- [extracellular] + S-glutathionyl-ethacrynic acid [extracellular] + tauroursodeoxycholate [cytosol] | several | - | SLCO1A2 and SLCO1B3 | -
TDCA3St_REV: Taurodeoxycholic acid 3-sulfate transport via bicarbonate countertransport (reversible) | HCO3- [extracellular] + Taurodeoxycholic acid 3-sulfate [cytosol] → HCO3- [cytosol] + Taurodeoxycholic acid 3-sulfate [extracellular] | several | - | SLCO1B3 | -
HMR_6091 | HCO3- [cytosol] + S-glutathionyl-ethacrynic acid [cytosol] + sulfotaurolithocholate [extracellular] → HCO3- [extracellular] + S-glutathionyl-ethacrynic acid [extracellular] + sulfotaurolithocholate [cytosol] | several | - | SLCO1A2 and SLCO1B3 | -
THYOCHOLt_REV: taurohyocholic acid transport via bicarbonate countertransport (reversible) | HCO3- [extracellular] + Taurohyocholic acid; N-(3alpha,6alpha,7alpha-Trihydroxy-5beta-cholan-24-oyl)taurine [cytosol] → HCO3- [cytosol] + Taurohyocholic acid; N-(3alpha,6alpha,7alpha-Trihydroxy-5beta-cholan-24-oyl)taurine [extracellular] | several | - | SLC51A | -
HMR_6094 | HCO3- [cytosol] + S-glutathionyl-ethacrynic acid [cytosol] + sulfochenodeoxycholate [extracellular] → HCO3- [extracellular] + S-glutathionyl-ethacrynic acid [extracellular] + sulfochenodeoxycholate [cytosol] | several | - | SLCO1A2 and SLCO1B3 | -
TUDCA3St_REV: Tauroursodeoxycholic acid 3-sulfate transport via bicarbonate countertransport (reversible) | HCO3- [extracellular] + Tauroursodeoxycholic acid 3-sulfate [cytosol] → HCO3- [cytosol] + Tauroursodeoxycholic acid 3-sulfate [extracellular] | several | - | SLCO1B3 | -
HMR_6096 | HCO3- [cytosol] + thyroxine [extracellular] → HCO3- [extracellular] + thyroxine [cytosol] | several | - | SLCO4A1 | -
UCHOLt_REV: Ursocholic acid transport via bicarbonate countertransport (reversible) | HCO3- [extracellular] + Ursocholic acid; 3alpha,7beta,12alpha-Trihydroxy-5beta-cholan-24-oic acid; 3alpha,7beta,12alpha-Trihydroxy-5beta-cholanic acid; 7beta-Hydroxyisocholic acid; 7-Epicholic acid [cytosol] → HCO3- [cytosol] + Ursocholic acid; 3alpha,7beta,12alpha-Trihydroxy-5beta-cholan-24-oic acid; 3alpha,7beta,12alpha-Trihydroxy-5beta-cholanic acid; 7beta-Hydroxyisocholic acid; 7-Epicholic acid [extracellular] | several | - | SLC51A | -
HMR_6098 | HCO3- [cytosol] + triiodothyronine [extracellular] → HCO3- [extracellular] + triiodothyronine [cytosol] | several | - | SLCO4A1 | -
UDCA3St_REV: Ursodeoxycholic acid 3-sulfate transport via bicarbonate countertransport (reversible) | HCO3- [extracellular] + Ursodeoxycholic acid 3-sulfate [cytosol] → HCO3- [cytosol] + Ursodeoxycholic acid 3-sulfate [extracellular] | several | - | SLCO1B3 | -
HMR_6101 | HCO3- [cytosol] + prostaglandin E2 [extracellular] → HCO3- [extracellular] + prostaglandin E2 [cytosol] | several | - | SLCO4A1 or SLCO3A1 | -
UDCHOLt_REV: Ursodeoxycholic acid transport via bicarbonate countertransport (reversible) | HCO3- [extracellular] + ursodeoxycholate [cytosol] → HCO3- [cytosol] + ursodeoxycholate [extracellular] | several | - | SLC51A | -
HMR_6129 | estrone 3-sulfate [extracellular] + HCO3- [cytosol] → estrone 3-sulfate [cytosol] + HCO3- [extracellular] | several | - | SLCO4A1 or SLCO3A1 | -
HMR_6532 | 2 chloride [extracellular] + HCO3- [cytosol] → 2 chloride [cytosol] + HCO3- [extracellular] | several | - | SLC4A8 or SLC26A6 | -
HMR_6534 | chloride [extracellular] + 2 HCO3- [cytosol] → chloride [cytosol] + 2 HCO3- [extracellular] | several | - | SLC26A2 | -
HMR_7651 | estradiol-17beta 3-glucuronide [extracellular] + HCO3- [cytosol] → estradiol-17beta 3-glucuronide [cytosol] + HCO3- [extracellular] | several | - | SLCO4A1 | -
HMR_7650 | ATP [cytosol] + estradiol-17beta 3-glucuronide [cytosol] + H2O [cytosol] → ADP [cytosol] + estradiol-17beta 3-glucuronide [extracellular] + Pi [cytosol] | several | - | ABCC4 | -
HMR_7649 | estradiol-17beta 3-glucuronide [cytosol] → estradiol-17beta 3-glucuronide [endoplasmic reticulum] | several | - | SLCO4A1 | -
HMR_7649_REV: (reversible) | estradiol-17beta 3-glucuronide [endoplasmic reticulum] → estradiol-17beta 3-glucuronide [cytosol] | several | - | SLCO4A1 | -
ESTRADIOLGLCt2: 17-Beta-D-Glucuronide Transport (ATP-Dependent) | ATP [cytosol] + estradiol-17beta 3-glucuronide [cytosol] + H2O [cytosol] → ADP [cytosol] + estradiol-17beta 3-glucuronide [extracellular] + H+ [cytosol] + Pi [cytosol] | several | - | ABCC4 | -
HMR_7902 | 2 HCO3- [cytosol] + oxalate [extracellular] → 2 HCO3- [extracellular] + oxalate [cytosol] | several | - | SLC26A1 or SLC26A2 | -
HMR_6531 | 2 chloride [extracellular] + oxalate [cytosol] → 2 chloride [cytosol] + oxalate [extracellular] | several | - | SLC26A6 | -
HMR_8736 | oxalate [cytosol] + 2 sulfate [extracellular] → oxalate [extracellular] + 2 sulfate [cytosol] | several | - | SLC26A6 | -
HMR_6530 | chloride [extracellular] + 2 sulfate [cytosol] → chloride [cytosol] + 2 sulfate [extracellular] | several | - | SLC26A6 | -
HMR_9590 | 2 H+ [extracellular] + sulfate [extracellular] → 2 H+ [cytosol] + sulfate [cytosol] | several | - | SLC26A1 or SLC26A2 | -
QULNtr: Transport of Quinolinic Acid | sulfate [cytosol] + quinolinate [extracellular] → quinolinate [cytosol] + sulfate [extracellular] | several | - | SLC22A6 | -
QULNtr_REV: Transport of Quinolinic Acid (reversible) | quinolinate [cytosol] + sulfate [extracellular] → sulfate [cytosol] + quinolinate [extracellular] | several | - | SLC22A6 | -
HMR_4863_REV: (reversible) | succinate [mitochondria] + sulfate [cytosol] → succinate [cytosol] + sulfate [mitochondria] | several | - | SLC25A10 | -
HMR_4863 | succinate [cytosol] + sulfate [mitochondria] → succinate [mitochondria] + sulfate [cytosol] | several | - | SLC25A10 | -
HMR_4854 | fumarate [cytosol] + succinate [mitochondria] → fumarate [mitochondria] + succinate [cytosol] | several | - | SLC25A10 | -
HMR_3971 | fumarate [mitochondria] + Pi [cytosol] → fumarate [cytosol] + Pi [mitochondria] | several | - | SLC25A10 | -
HMR_4855 | fumarate [cytosol] + malate [mitochondria] → fumarate [mitochondria] + malate [cytosol] | several | - | SLC25A11 | -
HMR_4854_REV: (reversible) | fumarate [mitochondria] + succinate [cytosol] → fumarate [cytosol] + succinate [mitochondria] | several | - | SLC25A10 | -
HMR_6521 | fumarate [cytosol] + thiosulfate [mitochondria] → fumarate [mitochondria] + thiosulfate [cytosol] | several | - | SLC25A10 | -
HMR_4855_REV: (reversible) | fumarate [mitochondria] + malate [cytosol] → fumarate [cytosol] + malate [mitochondria] | several | - | SLC25A11 | -
HMR_8741 | fumarate [cytosol] + sulfite [mitochondria] → fumarate [mitochondria] + sulfite [cytosol] | several | - | SLC25A10 | -
HMR_6521_REV: (reversible) | fumarate [mitochondria] + thiosulfate [cytosol] → fumarate [cytosol] + thiosulfate [mitochondria] | several | - | SLC25A10 | -
HMR_8742 | fumarate [cytosol] + sulfate [mitochondria] → fumarate [mitochondria] + sulfate [cytosol] | several | - | SLC25A10 | -
HMR_8741_REV: (reversible) | fumarate [mitochondria] + sulfite [cytosol] → fumarate [cytosol] + sulfite [mitochondria] | several | - | SLC25A10 | -
HMR_3971_REV: (reversible) | fumarate [cytosol] + Pi [mitochondria] → fumarate [mitochondria] + Pi [cytosol] | several | - | SLC25A10 | -
HMR_8742_REV: (reversible) | fumarate [mitochondria] + sulfate [cytosol] → fumarate [cytosol] + sulfate [mitochondria] | several | - | SLC25A10 | -
HMR_4867 | malate [cytosol] + sulfate [mitochondria] → malate [mitochondria] + sulfate [cytosol] | several | - | SLC25A10 | -
HMR_4865 | malate [mitochondria] + Pi [cytosol] → malate [cytosol] + Pi [mitochondria] | several | - | SLC25A10 | -
HMR_4868 | malate [cytosol] + sulfite [mitochondria] → malate [mitochondria] + sulfite [cytosol] | several | - | SLC25A10 | -
HMR_6291 | H+ [cytosol] + isocitrate [cytosol] + malate [mitochondria] → H+ [mitochondria] + isocitrate [mitochondria] + malate [cytosol] | several | - | SLC25A1 | -
HMR_6297 | isocitrate [mitochondria] + PEP [cytosol] → isocitrate [cytosol] + PEP [mitochondria] | several | - | SLC25A1 | -
HMR_6292 | H+ [cytosol] + isocitrate [cytosol] + oxalate [mitochondria] → H+ [mitochondria] + isocitrate [mitochondria] + oxalate [cytosol] | several | - | SLC25A1 | -
r0913: Mitochondrial Carrier (Mc) Tcdb:2.A.29.7.2 | isocitrate [mitochondria] + malate [cytosol] → isocitrate [cytosol] + malate [mitochondria] | several | - | SLC25A1 | -
HMR_6986 | isocitrate [cytosol] → isocitrate [peroxisome] | several | - | - | -
HMR_6986_REV: (reversible) | isocitrate [peroxisome] → isocitrate [cytosol] | several | - | - | -
HMR_4972_REV: (reversible) | citrate [mitochondria] + isocitrate [cytosol] → citrate [cytosol] + isocitrate [mitochondria] | several | - | SLC25A1 | -
HMR_6287 | citrate [cytosol] + H+ [cytosol] + succinate [mitochondria] → citrate [mitochondria] + H+ [mitochondria] + succinate [cytosol] | several | - | SLC25A1 | -
HMR_4971 | citrate [mitochondria] + PEP [cytosol] → citrate [cytosol] + PEP [mitochondria] | several | - | SLC25A1 | -
HMR_6288 | citrate [cytosol] + H+ [cytosol] + oxalate [mitochondria] → citrate [mitochondria] + H+ [mitochondria] + oxalate [cytosol] | several | - | SLC25A1 | -
r2374: Mitochondrial Carrier (Mc) Tcdb:2.A.29.7.2 | citrate [mitochondria] + oxalate [cytosol] → citrate [cytosol] + oxalate [mitochondria] | several | - | SLC25A1 | -
CITtam: Citrate Transport, Mitochondrial | citrate [cytosol] + malate [mitochondria] → citrate [mitochondria] + malate [cytosol] | several | 4.2.1.56 | SLC25A1 | -
CITtam_REV: Citrate Transport, Mitochondrial (reversible) | citrate [mitochondria] + malate [cytosol] → citrate [cytosol] + malate [mitochondria] | several | 4.2.1.56 | SLC25A1 | -
r0915: Mitochondrial Carrier (Mc) Tcdb:2.A.29.7.2 | citrate [cytosol] + succinate [mitochondria] → citrate [mitochondria] + succinate [cytosol] | several | - | SLC25A1 | -
r0915_REV: Mitochondrial Carrier (Mc) Tcdb:2.A.29.7.2 (reversible) | citrate [mitochondria] + succinate [cytosol] → citrate [cytosol] + succinate [mitochondria] | several | - | SLC25A1 | -
HMR_4971_REV: (reversible) | citrate [cytosol] + PEP [mitochondria] → citrate [mitochondria] + PEP [cytosol] | several | - | SLC25A1 | -
HMR_6276_REV: (reversible) | cis-aconitate [mitochondria] + citrate [cytosol] → cis-aconitate [cytosol] + citrate [mitochondria] | several | - | SLC25A1 | -
HMR_6294 | cis-aconitate [cytosol] + H+ [cytosol] + succinate [mitochondria] → cis-aconitate [mitochondria] + H+ [mitochondria] + succinate [cytosol] | several | - | SLC25A1 | -
r2378: Mitochondrial Carrier (Mc) Tcdb:2.A.29.7.2 | cis-aconitate [mitochondria] + succinate [cytosol] → cis-aconitate [cytosol] + succinate [mitochondria] | several | - | SLC25A1 | -
HMR_6295 | cis-aconitate [cytosol] + H+ [cytosol] + malate [mitochondria] → cis-aconitate [mitochondria] + H+ [mitochondria] + malate [cytosol] | several | - | SLC25A1 | -
r2379: Mitochondrial Carrier (Mc) Tcdb:2.A.29.7.2 | cis-aconitate [mitochondria] + malate [cytosol] → cis-aconitate [cytosol] + malate [mitochondria] | several | - | SLC25A1 | -
HMR_6296 | cis-aconitate [cytosol] + H+ [cytosol] + oxalate [mitochondria] → cis-aconitate [mitochondria] + H+ [mitochondria] + oxalate [cytosol] | several | - | SLC25A1 | -
r2380: Mitochondrial Carrier (Mc) Tcdb:2.A.29.7.2 | cis-aconitate [mitochondria] + oxalate [cytosol] → cis-aconitate [cytosol] + oxalate [mitochondria] | several | - | SLC25A1 | -
HMR_6298_REV: (reversible) | cis-aconitate [cytosol] + PEP [mitochondria] → cis-aconitate [mitochondria] + PEP [cytosol] | several | - | SLC25A1 | -
HMR_6277_REV: (reversible) | cis-aconitate [mitochondria] + isocitrate [cytosol] → cis-aconitate [cytosol] + isocitrate [mitochondria] | several | - | SLC25A1 | -
r2377_REV: Mitochondrial Carrier (Mc) Tcdb:2.A.29.7.2 (reversible) | AKG [mitochondria] + cis-aconitate [cytosol] → AKG [cytosol] + cis-aconitate [mitochondria] | several | - | SLC25A1 | -
r2378_REV: Mitochondrial Carrier (Mc) Tcdb:2.A.29.7.2 (reversible) | cis-aconitate [cytosol] + succinate [mitochondria] → cis-aconitate [mitochondria] + succinate [cytosol] | several | - | SLC25A1 | -
HMR_4864 | succinate [cytosol] + sulfite [mitochondria] → succinate [mitochondria] + sulfite [cytosol] | several | - | SLC25A10 | -
HMR_4862 | Pi [cytosol] + succinate [mitochondria] → Pi [mitochondria] + succinate [cytosol] | several | - | SLC25A10 | -
r2375: Mitochondrial Carrier (Mc) Tcdb:2.A.29.7.2 | isocitrate [mitochondria] + succinate [cytosol] → isocitrate [cytosol] + succinate [mitochondria] | several | - | SLC25A1 | -
HMR_6297_REV: (reversible) | isocitrate [cytosol] + PEP [mitochondria] → isocitrate [mitochondria] + PEP [cytosol] | several | - | SLC25A1 | -
r2376: Mitochondrial Carrier (Mc) Tcdb:2.A.29.7.2 | isocitrate [mitochondria] + oxalate [cytosol] → isocitrate [cytosol] + oxalate [mitochondria] | several | - | SLC25A1 | -
r0913_REV: Mitochondrial Carrier (Mc) Tcdb:2.A.29.7.2 (reversible) | isocitrate [cytosol] + malate [mitochondria] → isocitrate [mitochondria] + malate [cytosol] | several | - | SLC25A1 | -
HMR_6522 | malate [cytosol] + thiosulfate [mitochondria] → malate [mitochondria] + thiosulfate [cytosol] | several | - | SLC25A10 | -
HMR_4867_REV: (reversible) | malate [mitochondria] + sulfate [cytosol] → malate [cytosol] + sulfate [mitochondria] | several | - | SLC25A10 | -
HMR_4865_REV: (reversible) | malate [cytosol] + Pi [mitochondria] → malate [mitochondria] + Pi [cytosol] | several | - | SLC25A10 | -
HMR_4868_REV: (reversible) | malate [mitochondria] + sulfite [cytosol] → malate [cytosol] + sulfite [mitochondria] | several | - | SLC25A10 | -
HMR_4872 | malonate [cytosol] + sulfite [mitochondria] → malonate [mitochondria] + sulfite [cytosol] | several | - | SLC25A10 | -
HMR_4870 | malonate [mitochondria] + Pi [cytosol] → malonate [cytosol] + Pi [mitochondria] | several | - | SLC25A10 | -
HMR_4871 | malonate [cytosol] + sulfate [mitochondria] → malonate [mitochondria] + sulfate [cytosol] | several | - | SLC25A10 | -
HMR_4871_REV: (reversible) | malonate [mitochondria] + sulfate [cytosol] → malonate [cytosol] + sulfate [mitochondria] | several | - | SLC25A10 | -
HMR_4870_REV: (reversible) | malonate [cytosol] + Pi [mitochondria] → malonate [mitochondria] + Pi [cytosol] | several | - | SLC25A10 | -
HMR_4872_REV: (reversible) | malonate [mitochondria] + sulfite [cytosol] → malonate [cytosol] + sulfite [mitochondria] | several | - | SLC25A10 | -
HMR_4864_REV: (reversible) | succinate [mitochondria] + sulfite [cytosol] → succinate [cytosol] + sulfite [mitochondria] | several | - | SLC25A10 | -
HMR_4862_REV: (reversible) | Pi [mitochondria] + succinate [cytosol] → Pi [cytosol] + succinate [mitochondria] | several | - | SLC25A10 | -
r2375_REV: Mitochondrial Carrier (Mc) Tcdb:2.A.29.7.2 (reversible) | isocitrate [cytosol] + succinate [mitochondria] → isocitrate [mitochondria] + succinate [cytosol] | several | - | SLC25A1 | -
HMR_4184No1: (No1) | 2 ferricytochrome C [mitochondria] + H2O [cytosol] + sulfite [cytosol] + 9.8853e-06 prot_P51687 [extracellular] → 2 ferrocytochrome C [mitochondria] + 2 H+ [cytosol] + sulfate [cytosol] | several | - | SUOX | -
HMR_6522_REV: (reversible) | malate [mitochondria] + thiosulfate [cytosol] → malate [cytosol] + thiosulfate [mitochondria] | several | - | SLC25A10 | -
r2379_REV: Mitochondrial Carrier (Mc) Tcdb:2.A.29.7.2 (reversible) | cis-aconitate [cytosol] + malate [mitochondria] → cis-aconitate [mitochondria] + malate [cytosol] | several | - | SLC25A1 | -
r2376_REV: Mitochondrial Carrier (Mc) Tcdb:2.A.29.7.2 (reversible) | isocitrate [cytosol] + oxalate [mitochondria] → isocitrate [mitochondria] + oxalate [cytosol] | several | - | SLC25A1 | -
HMR_6331_REV: (reversible) | oxalate [cytosol] + Pi [mitochondria] → oxalate [mitochondria] + Pi [cytosol] | several | - | SLC25A10 | -
HMR_6331 | oxalate [mitochondria] + Pi [cytosol] → oxalate [cytosol] + Pi [mitochondria] | several | - | SLC25A10 | -
r2374_REV: Mitochondrial Carrier (Mc) Tcdb:2.A.29.7.2 (reversible) | citrate [cytosol] + oxalate [mitochondria] → citrate [mitochondria] + oxalate [cytosol] | several | - | SLC25A1 | -
r2380_REV: Mitochondrial Carrier (Mc) Tcdb:2.A.29.7.2 (reversible) | cis-aconitate [cytosol] + oxalate [mitochondria] → cis-aconitate [mitochondria] + oxalate [cytosol] | several | - | SLC25A1 | -
r2373_REV: Mitochondrial Carrier (Mc) Tcdb:2.A.29.7.2 (reversible) | AKG [mitochondria] + citrate [cytosol] → AKG [cytosol] + citrate [mitochondria] | several | - | SLC25A1 | -
HMR_8076 | 2 HCO3- [cytosol] + Na+ [cytosol] → 2 HCO3- [extracellular] + Na+ [extracellular] | several | - | SLC4A7 or SLC4A4 | -
HMR_8077 | 3 HCO3- [cytosol] + Na+ [cytosol] → 3 HCO3- [extracellular] + Na+ [extracellular] | several | - | SLC4A7 or SLC4A4 | -
r2158: Resistance-Nodulation-Cell Division (Rnd) Tcdb:2.A.60.1.14 | HCO3- [cytosol] + S-glutathionyl-2-4-dinitrobenzene [cytosol] + Chenodeoxycholate [extracellular] → HCO3- [extracellular] + S-glutathionyl-2-4-dinitrobenzene [extracellular] + Chenodeoxycholate [cytosol] | several | - | SLCO1A2 | -
r0994: Facilitated Diffusion | Chenodeoxycholate [cytosol] → Chenodeoxycholate [endoplasmic reticulum] | several | - | - | -
r0994_REV: Facilitated Diffusion (reversible) | Chenodeoxycholate [endoplasmic reticulum] → Chenodeoxycholate [cytosol] | several | - | - | -
TCA3St: Taurocholic acid 3-sulfate transport via bicarbonate countertransport | HCO3- [cytosol] + Taurocholic acid 3-sulfate [extracellular] → HCO3- [extracellular] + Taurocholic acid 3-sulfate [cytosol] | several | - | SLCO1B3 | -
TCA3Sabc: Taurocholic acid 3-sulfate ABC bile acid transporter | ATP [cytosol] + H2O [cytosol] + Taurocholic acid 3-sulfate [cytosol] → ADP [cytosol] + H+ [cytosol] + Pi [cytosol] + Taurocholic acid 3-sulfate [extracellular] | several | - | ABCC3 or ABCG2 or ABCC4 | -
TCDCA3St: Taurochenodeoxycholic acid 3-sulfate transport via bicarbonate countertransport | HCO3- [cytosol] + Taurochenodeoxycholic acid 3-sulfate [extracellular] → HCO3- [extracellular] + Taurochenodeoxycholic acid 3-sulfate [cytosol] | several | - | SLCO1B3 | -
TCDCA3Sabc: Taurochenodeoxycholic acid 3-sulfate ABC bile acid transporter | ATP [cytosol] + H2O [cytosol] + Taurochenodeoxycholic acid 3-sulfate [cytosol] → ADP [cytosol] + H+ [cytosol] + Pi [cytosol] + Taurochenodeoxycholic acid 3-sulfate [extracellular] | several | - | ABCC3 or ABCG2 or ABCC4 | -
TDCA3St: Taurodeoxycholic acid 3-sulfate transport via bicarbonate countertransport | HCO3- [cytosol] + Taurodeoxycholic acid 3-sulfate [extracellular] → HCO3- [extracellular] + Taurodeoxycholic acid 3-sulfate [cytosol] | several | - | SLCO1B3 | -
TDCA3Sabc: Taurodeoxycholic acid 3-sulfate ABC bile acid transporter | ATP [cytosol] + H2O [cytosol] + Taurodeoxycholic acid 3-sulfate [cytosol] → ADP [cytosol] + H+ [cytosol] + Pi [cytosol] + Taurodeoxycholic acid 3-sulfate [extracellular] | several | - | ABCC3 or ABCG2 or ABCC4 | -
THYOCHOLt: taurohyocholic acid transport via bicarbonate countertransport | HCO3- [cytosol] + Taurohyocholic acid; N-(3alpha,6alpha,7alpha-Trihydroxy-5beta-cholan-24-oyl)taurine [extracellular] → HCO3- [extracellular] + Taurohyocholic acid; N-(3alpha,6alpha,7alpha-Trihydroxy-5beta-cholan-24-oyl)taurine [cytosol] | several | - | SLC51A | -
THYOCHOLabc: taurohyocholic acid ABC bile acid transporter | ATP [cytosol] + H2O [cytosol] + Taurohyocholic acid; N-(3alpha,6alpha,7alpha-Trihydroxy-5beta-cholan-24-oyl)taurine [cytosol] → ADP [cytosol] + H+ [cytosol] + Pi [cytosol] + Taurohyocholic acid; N-(3alpha,6alpha,7alpha-Trihydroxy-5beta-cholan-24-oyl)taurine [extracellular] | several | - | ABCC3 | -
TUDCA3St: Tauroursodeoxycholic acid 3-sulfate transport via bicarbonate countertransport | HCO3- [cytosol] + Tauroursodeoxycholic acid 3-sulfate [extracellular] → HCO3- [extracellular] + Tauroursodeoxycholic acid 3-sulfate [cytosol] | several | - | SLCO1B3 | -
TUDCA3Sabc: Tauroursodeoxycholic acid 3-sulfate ABC bile acid transporter | ATP [cytosol] + H2O [cytosol] + Tauroursodeoxycholic acid 3-sulfate [cytosol] → ADP [cytosol] + H+ [cytosol] + Pi [cytosol] + Tauroursodeoxycholic acid 3-sulfate [extracellular] | several | - | ABCC3 or ABCG2 or ABCC4 | -
UCHOLt: Ursocholic acid transport via bicarbonate countertransport | HCO3- [cytosol] + Ursocholic acid; 3alpha,7beta,12alpha-Trihydroxy-5beta-cholan-24-oic acid; 3alpha,7beta,12alpha-Trihydroxy-5beta-cholanic acid; 7beta-Hydroxyisocholic acid; 7-Epicholic acid [extracellular] → HCO3- [extracellular] + Ursocholic acid; 3alpha,7beta,12alpha-Trihydroxy-5beta-cholan-24-oic acid; 3alpha,7beta,12alpha-Trihydroxy-5beta-cholanic acid; 7beta-Hydroxyisocholic acid; 7-Epicholic acid [cytosol] | several | - | SLC51A | -
UCHOLabc: Ursocholic acid ABC bile acid transporter | ATP [cytosol] + H2O [cytosol] + Ursocholic acid; 3alpha,7beta,12alpha-Trihydroxy-5beta-cholan-24-oic acid; 3alpha,7beta,12alpha-Trihydroxy-5beta-cholanic acid; 7beta-Hydroxyisocholic acid; 7-Epicholic acid [cytosol] → ADP [cytosol] + H+ [cytosol] + Pi [cytosol] + Ursocholic acid; 3alpha,7beta,12alpha-Trihydroxy-5beta-cholan-24-oic acid; 3alpha,7beta,12alpha-Trihydroxy-5beta-cholanic acid; 7beta-Hydroxyisocholic acid; 7-Epicholic acid [extracellular] | several | - | ABCC3 or ABCC4 | -
UDCA3St: Ursodeoxycholic acid 3-sulfate transport via bicarbonate countertransport | HCO3- [cytosol] + Ursodeoxycholic acid 3-sulfate [extracellular] → HCO3- [extracellular] + Ursodeoxycholic acid 3-sulfate [cytosol] | several | - | SLCO1B3 | -
UDCA3Sabc: Ursodeoxycholic acid 3-sulfate ABC bile acid transporter | ATP [cytosol] + H2O [cytosol] + Ursodeoxycholic acid 3-sulfate [cytosol] → ADP [cytosol] + H+ [cytosol] + Pi [cytosol] + Ursodeoxycholic acid 3-sulfate [extracellular] | several | - | ABCC3 or ABCG2 or ABCC4 | -
UDCHOLt: Ursodeoxycholic acid transport via bicarbonate countertransport | HCO3- [cytosol] + ursodeoxycholate [extracellular] → HCO3- [extracellular] + ursodeoxycholate [cytosol] | several | - | SLC51A | -
HC02194te: Transport of Bile Acid, Ursodeoxycholate, Active Transport | ATP [cytosol] + H2O [cytosol] + ursodeoxycholate [cytosol] → ADP [cytosol] + H+ [cytosol] + Pi [cytosol] + ursodeoxycholate [extracellular] | several | - | ABCC3 or ABCC4 | -
NAHCO3_HCLt_REV: Bicarbonate Transport (HCl/ (Hcl/NaHCO3 Exchange) (reversible) | chloride [extracellular] + H+ [extracellular] + HCO3- [cytosol] + Na+ [cytosol] → chloride [cytosol] + H+ [cytosol] + HCO3- [extracellular] + Na+ [extracellular] | several | - | SLC4A8 | -
C05463t2_REV: Transport of Taurodeoxycholate, Antiport with Bicarbonate (reversible) | HCO3- [cytosol] + taurodeoxycholate [extracellular] → HCO3- [extracellular] + taurodeoxycholate [cytosol] | several | - | - | -
C05463t1: Transport of Taurodeoxycholate | ATP [cytosol] + H2O [cytosol] + taurodeoxycholate [cytosol] → ADP [cytosol] + H+ [cytosol] + Pi [cytosol] + taurodeoxycholate [extracellular] | several | - | ABCC3 | -
HMR_8935 | ATP [cytosol] + H2O [cytosol] + prostaglandin E2 [cytosol] → ADP [cytosol] + Pi [cytosol] + prostaglandin E2 [extracellular] | several | - | ABCC4 | -
HMR_6246 | prostaglandin E2 [extracellular] → prostaglandin E2 [cytosol] | several | - | SLC22A3 or SLC22A1 or SLCO3A1 | -
PROSTGE2t3: Prostaglandine E2 Transport (ATP-Dependent) | ATP [cytosol] + H2O [cytosol] + prostaglandin E2 [cytosol] → ADP [cytosol] + H+ [cytosol] + Pi [cytosol] + prostaglandin E2 [extracellular] | several | - | ABCC4 | -
HMR_6056 | triiodothyronine [cytosol] → triiodothyronine [extracellular] | several | - | SLC16A2 | -
HMR_6056_REV: (reversible) | triiodothyronine [extracellular] → triiodothyronine [cytosol] | several | - | SLC16A2 | -
HMR_6797 | triiodothyronine [cytosol] → triiodothyronine [endoplasmic reticulum] | several | - | - | -
HMR_6797_REV: (reversible) | triiodothyronine [endoplasmic reticulum] → triiodothyronine [cytosol] | several | - | - | -
HMR_6055 | thyroxine [cytosol] → thyroxine [extracellular] | several | - | SLCO4A1 or SLC16A2 or SLCO3A1 | -
HMR_6055_REV: (reversible) | thyroxine [extracellular] → thyroxine [cytosol] | several | - | SLCO4A1 or SLC16A2 or SLCO3A1 | -
HC02220te: Transport of Bile Acid, Sulfochenodeoxycholate, Active Transport | ATP [cytosol] + H2O [cytosol] + sulfochenodeoxycholate [cytosol] → ADP [cytosol] + H+ [cytosol] + Pi [cytosol] + sulfochenodeoxycholate [extracellular] | several | - | ABCC3 or ABCG2 or ABCC4 | -
HMR_6392 | ATP [cytosol] + H2O [cytosol] + sulfotaurolithocholate [cytosol] → ADP [cytosol] + Pi [cytosol] + sulfotaurolithocholate [extracellular] | several | - | ABCC1 | -
r2505: ATP-Binding Cassette (ABC) Tcdb:3.A.1.208.8 | ATP [cytosol] + H2O [cytosol] + sulfotaurolithocholate [cytosol] → ADP [cytosol] + H+ [cytosol] + Pi [cytosol] + sulfotaurolithocholate [extracellular] | several | - | ABCC1 | -
C03990ATP: Transport of Lithocholate, Active Transport | ATP [cytosol] + H2O [cytosol] + lithocholate [cytosol] → ADP [cytosol] + H+ [cytosol] + lithocholate [extracellular] + Pi [cytosol] | several | 6.3.2.11 | ABCC3 | -
C03990tr_REV: Transport of Lithocholate, Intracellular (reversible) | lithocholate [cytosol] → lithocholate [endoplasmic reticulum] | several | - | - | -
C03990tr: Transport of Lithocholate, Intracellular | lithocholate [endoplasmic reticulum] → lithocholate [cytosol] | several | - | - | -
HMR_5445 | ATP [cytosol] + H2O [cytosol] + S-glutathionyl-ethacrynic acid [cytosol] → ADP [cytosol] + Pi [cytosol] + S-glutathionyl-ethacrynic acid [extracellular] | several | - | ABCC5 | -
r1533: ATP-Binding Cassette (ABC) Tcdb:3.A.1.208.15 | ATP [cytosol] + H2O [cytosol] + S-glutathionyl-ethacrynic acid [cytosol] → ADP [cytosol] + H+ [cytosol] + Pi [cytosol] + S-glutathionyl-ethacrynic acid [extracellular] | several | 2.3.1.86 | ABCC5 | -
HMR_5442 | ATP [cytosol] + GSH [cytosol] + H2O [cytosol] → ADP [cytosol] + GSH [extracellular] + Pi [cytosol] | several | - | ABCC5 | -
HMR_4940 | GSH [cytosol] + Pi [mitochondria] → GSH [mitochondria] + Pi [cytosol] | several | - | SLC25A10 | -
HMR_4940_REV: (reversible) | GSH [mitochondria] + Pi [cytosol] → GSH [cytosol] + Pi [mitochondria] | several | - | SLC25A10 | -
r1530: ATP-Binding Cassette (ABC) Tcdb:3.A.1.208.15 | ATP [cytosol] + GSH [cytosol] + H2O [cytosol] → ADP [cytosol] + GSH [extracellular] + H+ [cytosol] + Pi [cytosol] | several | 2.3.1.86 | ABCC5 | -
HMR_5443 | ATP [cytosol] + glutathionyl-leukotriene C4 [cytosol] + H2O [cytosol] → ADP [cytosol] + glutathionyl-leukotriene C4 [extracellular] + Pi [cytosol] | several | - | ABCC5 | -
r1531: ATP-Binding Cassette (ABC) Tcdb:3.A.1.208.15 | ATP [cytosol] + glutathionyl-leukotriene C4 [cytosol] + H2O [cytosol] → ADP [cytosol] + glutathionyl-leukotriene C4 [extracellular] + H+ [cytosol] + Pi [cytosol] | several | 2.3.1.86 | ABCC5 | -
HMR_6243 | serotonin [cytosol] → serotonin [extracellular] | several | - | SLC22A3 or SLC29A4 or SLC22A1 | -
SRTNENT4tc: Serotonin Transport by Ent4 | H+ [extracellular] + serotonin [extracellular] → H+ [cytosol] + serotonin [cytosol] | several | - | SLC29A4 | -
SRTNENT4tc_REV: Serotonin Transport by Ent4 (reversible) | H+ [cytosol] + serotonin [cytosol] → H+ [extracellular] + serotonin [extracellular] | several | - | SLC29A4 | -
HMR_6243_REV: (reversible) | serotonin [extracellular] → serotonin [cytosol] | several | - | SLC22A3 or SLC29A4 or SLC22A1 | -
TCHOLAt3: ABC Bile Acid Transporter | ATP [cytosol] + H2O [cytosol] + taurocholate [cytosol] → ADP [cytosol] + H+ [cytosol] + Pi [cytosol] + taurocholate [extracellular] | several | - | ABCC3 | -
HMR_6526 | 2 chloride [extracellular] + Na+ [extracellular] + NH4+ [extracellular] → 2 chloride [cytosol] + Na+ [cytosol] + NH4+ [cytosol] | several | - | SLC12A2 | -
HMR_6527 | chloride [extracellular] + NH4+ [extracellular] → chloride [cytosol] + NH4+ [cytosol] | several | - | SLC12A7 or SLC12A4 or SLC12A6 | -
HMR_6533 | 2 chloride [extracellular] + hydroxide [cytosol] → 2 chloride [cytosol] + hydroxide [extracellular] | several | - | SLC26A6 | -
HMR_7682 | 5-formyl-THF [cytosol] + hydroxide [extracellular] → 5-formyl-THF [extracellular] + hydroxide [cytosol] | several | - | SLC19A1 | -
5FTHFt2: 5-Formyltetrahydrofolate Transport via Anion Exchange | 5-formyl-THF [extracellular] + H2O [cytosol] → 5-formyl-THF [cytosol] + H2O [extracellular] | several | - | SLC19A1 | -
5FTHFt2_REV: 5-Formyltetrahydrofolate Transport via Anion Exchange (reversible) | 5-formyl-THF [cytosol] + H2O [extracellular] → 5-formyl-THF [extracellular] + H2O [cytosol] | several | - | SLC19A1 | -
HMR_7682_REV: (reversible) | 5-formyl-THF [extracellular] + hydroxide [cytosol] → 5-formyl-THF [cytosol] + hydroxide [extracellular] | several | - | SLC19A1 | -
HMR_7683 | 5-methyl-THF [cytosol] + hydroxide [extracellular] → 5-methyl-THF [extracellular] + hydroxide [cytosol] | several | - | SLC19A1 | -
5MTHFt2: 5-Methyltetrahydrofolate Transport via Anion Exchange | 5-methyl-THF [extracellular] + H2O [cytosol] → 5-methyl-THF [cytosol] + H2O [extracellular] | several | - | SLC19A1 | -
5MTHFt2_REV: 5-Methyltetrahydrofolate Transport via Anion Exchange (reversible) | 5-methyl-THF [cytosol] + H2O [extracellular] → 5-methyl-THF [extracellular] + H2O [cytosol] | several | - | SLC19A1 | -
HMR_7683_REV: (reversible) | 5-methyl-THF [extracellular] + hydroxide [cytosol] → 5-methyl-THF [cytosol] + hydroxide [extracellular] | several | - | SLC19A1 | -
HMR_7684 | folate [cytosol] + hydroxide [extracellular] → folate [extracellular] + hydroxide [cytosol] | several | - | SLC19A1 | -
FOLt2: Folate Transport via Anion Antiport | folate [extracellular] + H2O [cytosol] → folate [cytosol] + H2O [extracellular] | several | 3.1.3.11 | SLC19A1 | -
HMR_5006 | folate [cytosol] → folate [mitochondria] | several | - | - | -
FOLt2_REV: Folate Transport via Anion Antiport (reversible) | folate [cytosol] + H2O [extracellular] → folate [extracellular] + H2O [cytosol] | several | 3.1.3.11 | SLC19A1 | -
FOLTle: Transport of Folate | folate [extracellular] + H+ [extracellular] → folate [cytosol] + H+ [cytosol] | several | - | SLC46A1 | -
arm_FOLABCCte: Folate Transport by ABCa11 (arm) | ATP + folate + H2O → pmet_FOLABCCte | cytosol | - | ABCB4 or ABCC1 or ABCC5 or ABCG2 or ABCC4 | -
FOLABCCteNo1: Folate Transport by ABCa11 (No1) | 9.4162e-05 prot_P21439 [extracellular] + pmet_FOLABCCte [cytosol] → ADP [cytosol] + folate [extracellular] + H+ [cytosol] + Pi [cytosol] | several | - | ABCB4 | -
HMR_7684_REV: (reversible) | folate [extracellular] + hydroxide [cytosol] → folate [cytosol] + hydroxide [extracellular] | several | - | SLC19A1 | -
HMR_7685 | hydroxide [extracellular] + THF [cytosol] → hydroxide [cytosol] + THF [extracellular] | several | - | SLC19A1 | -
HMR_7686 | hydroxide [cytosol] + thiamin-P [extracellular] → hydroxide [extracellular] + thiamin-P [cytosol] | several | - | SLC19A1 | -
HMR_7687 | 3 hydroxide [extracellular] + thiamin-PPP [cytosol] → 3 hydroxide [cytosol] + thiamin-PPP [extracellular] | several | - | SLC19A1 | -
APRGSTRNt1e: Hydroxyprogesterone Transport, Antiport | 20alpha-hydroxy-4-pregnen-3-one [extracellular] + hydroxide [cytosol] → 20alpha-hydroxy-4-pregnen-3-one [cytosol] + hydroxide [extracellular] | several | - | SLC19A1 | -
APRGSTRNt1e_REV: Hydroxyprogesterone Transport, Antiport (reversible) | 20alpha-hydroxy-4-pregnen-3-one [cytosol] + hydroxide [extracellular] → 20alpha-hydroxy-4-pregnen-3-one [extracellular] + hydroxide [cytosol] | several | - | SLC19A1 | -
MLTHFte2: Transport by Rfc into Extracellular Space | hydroxide [cytosol] + 5,10-methylene-THF [extracellular] → 5,10-methylene-THF [cytosol] + hydroxide [extracellular] | several | - | SLC19A1 | -
MLTHFte2_REV: Transport by Rfc into Extracellular Space (reversible) | 5,10-methylene-THF [cytosol] + hydroxide [extracellular] → hydroxide [cytosol] + 5,10-methylene-THF [extracellular] | several | - | SLC19A1 | -
MLTHFte: Transport by Pcet into Extracellular Space | H+ [extracellular] + 5,10-methylene-THF [extracellular] → 5,10-methylene-THF [cytosol] + H+ [cytosol] | several | - | SLC46A1 | -
arm_MLTHFte1: Transport by ABCa11 into Extracellular Space (arm) | 5,10-methylene-THF + ATP + H2O → pmet_MLTHFte1 | cytosol | - | ABCB4 or ABCC1 or ABCC5 or ABCG2 or ABCC4 | -
MLTHFte1No1: Transport by ABCa11 into Extracellular Space (No1) | 9.4162e-05 prot_P21439 [extracellular] + pmet_MLTHFte1 [cytosol] → ADP [cytosol] + H+ [cytosol] + Pi [cytosol] + 5,10-methylene-THF [extracellular] | several | - | ABCB4 | -
MLTHFte1No2: Transport by ABCa11 into Extracellular Space (No2) | 9.4162e-05 prot_P33527 [extracellular] + pmet_MLTHFte1 [cytosol] → ADP [cytosol] + H+ [cytosol] + Pi [cytosol] + 5,10-methylene-THF [extracellular] | several | - | ABCC1 | -
MLTHFte1No3: Transport by ABCa11 into Extracellular Space (No3) | 9.4162e-05 prot_O15440 [extracellular] + pmet_MLTHFte1 [cytosol] → ADP [cytosol] + H+ [cytosol] + Pi [cytosol] + 5,10-methylene-THF [extracellular] | several | - | ABCC5 | -
MLTHFte1No4: Transport by ABCa11 into Extracellular Space (No4) | 9.4162e-05 prot_Q9UNQ0 [extracellular] + pmet_MLTHFte1 [cytosol] → ADP [cytosol] + H+ [cytosol] + Pi [cytosol] + 5,10-methylene-THF [extracellular] | several | - | ABCG2 | -
MLTHFte1No5: Transport by ABCa11 into Extracellular Space (No5) | 9.4162e-05 prot_O15439 [extracellular] + pmet_MLTHFte1 [cytosol] → ADP [cytosol] + H+ [cytosol] + Pi [cytosol] + 5,10-methylene-THF [extracellular] | several | - | ABCC4 | -
HMR_7685_REV: (reversible) | hydroxide [cytosol] + THF [extracellular] → hydroxide [extracellular] + THF [cytosol] | several | - | SLC19A1 | -
HMR_7686_REV: (reversible) | hydroxide [extracellular] + thiamin-P [cytosol] → hydroxide [cytosol] + thiamin-P [extracellular] | several | - | SLC19A1 | -
THMMPt4: Thiamine Monophosphate Transport in via Anion Antiport | H2O [cytosol] + thiamin-P [extracellular] → H2O [extracellular] + thiamin-P [cytosol] | several | - | SLC19A1 | -
THMMPt4_REV: Thiamine Monophosphate Transport in via Anion Antiport (reversible) | H2O [extracellular] + thiamin-P [cytosol] → H2O [cytosol] + thiamin-P [extracellular] | several | - | SLC19A1 | -